One subsystem of Generated by homology with MetaCyc database (JunGeng/Microbiota-D3), a genome-scale metabolic model of Hoylesella buccalis ATCC 35310: 6 reactions and 5 genes.

1. isopentenyl-diphosphate:NAD(P)+ oxidoreductase, EC 1.17.7.4
   (E)-4-hydroxy-3-methylbut-2-en-1-yl diphosphate + 2 H+ + 2 Reduced-ferredoxins → isopentenyl diphosphate + 2 Oxidized-ferredoxins + H2O  (system)
   Genes: WP_004350485.1
   Rhea 24490; KEGG R08209, R05884

2. dimethylallyl-diphosphate:NAD(P)+ oxidoreductase, EC 1.17.7.4
   (E)-4-hydroxy-3-methylbut-2-en-1-yl diphosphate + 2 H+ + 2 Reduced-ferredoxins → dimethylallyl diphosphate + 2 Oxidized-ferredoxins + H2O  (system)
   Genes: WP_004350485.1
   Rhea 24827; KEGG R08210, R07219

3. 1-deoxy-D-xylulose-5-phosphate synthase;1-deoxy-D-xylulose 5-phosphate synthase;1-deoxyxylulose-5-phosphate synthase, EC 2.2.1.7
   D-glyceraldehyde 3-phosphate + H+ + pyruvate → CO2 + 1-deoxy-D-xylulose 5-phosphate  (system)
   Genes: WP_155813610.1
   Rhea 12606; KEGG R05636

4. 1-deoxy-D-xylulose 5-phosphate reductoisomerase;1-deoxy-D-ribulose 5-phosphate reductoisomerase, EC 1.1.1.267
   2-C-methyl-D-erythritol 4-phosphate + NADP+ ⇌ 1-deoxy-D-xylulose 5-phosphate + NADPH + H+  (system)
   Genes: WP_004349588.1
   Rhea 13720; KEGG R05688

5. 4-(cytidine 5'-diphospho)-2-C-methyl-D-erythritol kinase;4-diphosphocytidyl-2-C-methyl-D-erythritol kinase, EC 2.7.1.148
   4-(cytidine 5'-diphospho)-2-C-methyl-D-erythritol + ATP → 2-phospho-4-(cytidine 5'-diphospho)-2-C-methyl-D-erythritol + ADP + H+  (system)
   Genes: WP_004349541.1
   Rhea 18438; KEGG R05634

6. 2-C-methyl-D-erythritol 2,4-cyclodiphosphate synthase;2C-methyl-D-erythritol 2,4-cyclodiphosphate synthase, EC 4.6.1.12
   2-phospho-4-(cytidine 5'-diphospho)-2-C-methyl-D-erythritol → 2-C-methyl-D-erythritol-2,4-cyclodiphosphate + CMP  (system)
   Genes: WP_004347904.1
   Rhea 23865; KEGG R05637

Subsystem: methylerythritol phosphate pathway I